Nitrogen cycle - Catenovulum adriaticum
KEGG pathway catt01310
Organism: Catenovulum adriaticum (Prokaryotes > Bacteria > other Gammaproteobacteria > Catenovulum)
Projected from a reference pathway through KEGG orthologs, so not all of it need apply to this organism.
Class: Pathway map

Assimilatory nitrate reduction, nitrate => ammonia (module M00531, complete in this genome)
(1) Nitrate => Nitrite. Nitrite + Acceptor + H2O <=> Nitrate + Reduced acceptor (R00798, EC 1.7.99.-). Catalysed by assimilatory nitrate reductase catalytic subunit: OLW01_17390.
(2) Nitrite => Ammonia. Ammonia + 3 NAD+ + 2 H2O <=> Nitrite + 3 NADH + 3 H+ (R00787, EC 1.7.1.15, 1.7.1.4). Catalysed by nitrite reductase [NAD(P)H]: nirB (OLW01_17360); nitrite reductase (NADH) small subunit: nirD (OLW01_17355). Alternatively: Ammonia + 3 NADP+ + 2 H2O <=> Nitrite + 3 NADPH + 3 H+ (R00789, EC 1.7.1.4). Catalysed by nitrite reductase [NAD(P)H]: nirB.

Modules complete in this genome
- Assimilatory nitrate reduction, nitrate => ammonia (M00531)
